SRR9274592.asm1 (Gibbons-Lab/2021_microbiome_course_data): Aromatic Compound degradation
Organism: an organism or community that the file does not name
7 reactions and 3 genes.
The model file names no subsystems; reactions are grouped by the subsystem or pathway that their identifiers have in BiGG, VMH, KEGG or MetaCyc, so a group may be only a fragment of its pathway.

1. Benzoate CoA ligase, EC 6.2.1.25
   ATP + Benzoate + Coenzyme A + 4 H+ => AMP + Benzoyl-CoA + Diphosphate  (cytosol)
   Genes: k141_60_42

2. Benzoylsuccinyl-CoA thiolase
   Coenzyme A + 4 H+ + O-Succinylbenzoyl-CoA <=> Benzoyl-CoA + Succinyl-CoA  (cytosol)

3. Succinyl:benzoate CoA transferase
   Benzoate + 4 H+ + Succinyl-CoA <=> Benzoyl-CoA + Succinate  (cytosol)
   Genes: k141_55_34

4. Succinyl:4-hydroxybenzoate CoA transferase
   4-Hydroxybenzoate + Succinyl-CoA <=> 4 hydroxybenoyl CoA + Succinate  (cytosol)
   Genes: k141_55_34

5. 2-[hydroxy(phenyl)methyl]-succinyl-CoA dehydrogenase
   (Hydroxymethylphenyl)succinyl-CoA + Nicotinamide adenine dinucleotide <=> H+ + Nicotinamide adenine dinucleotide - reduced + O-Succinylbenzoyl-CoA  (cytosol)
   Genes: k141_106_99

6. 4-hydroxybenzaldehyde dehydrogenase, EC 1.2.1.28, 1.2.1.64
   4-Hydroxybenzaldehyde + H2O + Nicotinamide adenine dinucleotide <=> 4-Hydroxybenzoate + 2 H+ + Nicotinamide adenine dinucleotide - reduced  (cytosol)

7. 4-hydroxybenzoate--coenzyme A ligase, EC 6.2.1.27
   4-Hydroxybenzoate + ATP + Coenzyme A => 4 hydroxybenoyl CoA + AMP + Diphosphate  (cytosol)
   Genes: k141_60_42